Glycolysis / Gluconeogenesis in Geobacter sulfurreducens PCA
Subsystem of iJS747 (opencobra/m_model_collection), a genome-scale metabolic model of Geobacter sulfurreducens PCA. It holds 17 reactions and 26 genes.
The model file names no subsystems; reactions are grouped by the subsystem or pathway that their identifiers have in BiGG, VMH, KEGG or MetaCyc, so a group may be only a fragment of its pathway.

1. part of glycine-cleavage complex (GCCc), EC 1.8.1.4
   nad + dhlpro → h + nadh + lpro  (cytoplasm)
   Genes: GSU2588 or GSU2446

2. hexokinase (D-glucose:ATP) (HEX1), EC 2.7.1.1, 2.7.1.2
   glc-D + atp → g6p + h + adp  (cytoplasm)
   Genes: GSU1702

3. glucose-6-phosphate isomerase (PGI), EC 5.3.1.9
   g6p ⇌ f6p  (cytoplasm)
   Genes: GSU1311

4. phosphofructokinase (PFK), EC 2.7.1.11
   atp + f6p → h + adp + fdp  (cytoplasm)
   Genes: GSU1703 or GSU2068

5. fructose-bisphosphate aldolase (FBA), EC 4.1.2.13
   fdp ⇌ dhap + g3p  (cytoplasm)
   Genes: GSU1245

6. triose-phosphate isomerase (TPI), EC 5.3.1.1
   dhap ⇌ g3p  (cytoplasm)
   Genes: GSU1628

7. glyceraldehyde-3-phosphate dehydrogenase (NAD) (GAPD), EC 1.2.1.12, 1.2.1.59
   pi + nad + g3p ⇌ 13dpg + h + nadh  (cytoplasm)
   Genes: GSU1629

8. phosphoglycerate kinase (PGK), EC 2.7.2.3
   13dpg + adp ⇌ atp + 3pg  (cytoplasm)
   Genes: GSU1628

9. phosphoglycerate mutase (PGM), EC 5.4.2.1, 5.4.2.11, 5.4.2.12
   3pg ⇌ 2pg  (cytoplasm)
   Genes: GSU1612 or GSU3207 or GSU1818

10. enolase (ENO), EC 4.2.1.11
   2pg ⇌ h2o + pep  (cytoplasm)
   Genes: GSU2286

11. pyruvate kinase (PYK), EC 2.7.1.40
   pep + h + adp → pyr + atp  (cytoplasm)
   Genes: GSU3331

12. pyruvate dehydrogenase (PDH), EC 1.2.1, 1.2.1.51, 1.2.4.1
   pyr + nad + coa → accoa + co2 + nadh  (cytoplasm)
   Genes: (GSU2655 and GSU2654) or GSU2656 or GSU2588 or (GSU2443 and GSU2436) or GSU2435 or GSU2446

13. phosphoenolpyruvate synthase (PPS), EC 2.7.9.2
   pyr + h2o + atp → pi + pep + 2 h + amp  (cytoplasm)
   Genes: GSU0803

14. fructose-bisphosphatase (FBP), EC 3.1.3.11
   h2o + fdp → pi + f6p  (cytoplasm)
   Genes: GSU1651

15. glycogen phosphorylase (GLCP)
   glycogen + pi → g1p  (cytoplasm)
   Genes: GSU2066 or GSU0371

16. glucose-1-phosphate adenylyltransferase (GLGC), EC 2.7.7.27
   h + atp + g1p → ppi + adpglc  (cytoplasm)

17. glycogen synthase (ADPGlc) (GLCS1), EC 2.4.1.21
   adpglc → glycogen + h + adp  (cytoplasm)
   Genes: GSU3257 or GSU1023